Pyrimidine synthesis in Listeria monocytogenes
Subsystem of Listeria_monocytogenes_SLCC_7179 (opencobra/cobratoolbox), a genome-scale metabolic model of Listeria monocytogenes. It holds 25 reactions and 15 genes.

1. Carbamoyl-Phosphate Synthase (Glutamine-Hydrolysing) (CBPS), EC 6.3.5.5
   2 ATP + L-glutamine + H2O + Bicarbonate -> 2 ADP + Carbamoyl phosphate + L-glutamate(1-) + 2 H+ + phosphate  (cytosol)
   Genes: 879090.7.peg.1812 and 879090.7.peg.1813

2. aspartate carbamoyltransferase (ASPCT), EC 2.1.3.2
   L-aspartate(1-) + Carbamoyl phosphate -> N-Carbamoyl-L-aspartate + H+ + phosphate  (cytosol)
   Genes: 879090.7.peg.1815

3. Dihydroorotase (DHORTS), EC 3.5.2.3
   (S)-dihydroorotate + H2O <-> N-Carbamoyl-L-aspartate + H+  (cytosol)
   Genes: 879090.7.peg.1814

4. CTP Synthase (Glutamine) (CTPS2), EC 6.3.4.2
   ATP + L-glutamine + H2O + UTP -> ADP + CTP + L-glutamate(1-) + 2 H+ + phosphate  (cytosol)
   Genes: 879090.7.peg.2478

5. dihydoorotic acid dehydrogenase (quinone8) (DHORD2)
   (S)-dihydroorotate + Ubiquinone-8 -> Orotate + Ubiquinol-8  (cytosol)
   Genes: 879090.7.peg.1811 and 879090.7.peg.1810

6. Orotidine-5-phosphate pyrophosphate phosphoribosyltransferase (OROTPT)
   Orotate + 5-Phospho-alpha-D-ribose 1-diphosphate -> Orotidine 5-phosphate + Diphosphate  (cytosol)
   Genes: 879090.7.peg.1808

7. Orotidine-5-Phosphate Decarboxylase (OMPDC), EC 4.1.1.23
   H+ + Orotidine 5-phosphate -> CO2 + UMP  (cytosol)
   Genes: 879090.7.peg.1809

8. dihydroorotic acid (menaquinone-8) (DHORD5)
   (S)-dihydroorotate + Menaquinone 8 -> Menaquinol 8 + Orotate  (cytosol)
   Genes: 879090.7.peg.1810 and 879090.7.peg.1811

9. Fumarate dependent DHORD (DHORDfum), EC 1.3.98.1
   (S)-dihydroorotate + Fumarate -> Orotate + Succinate  (cytosol)

10. (S)-Dihydroorotateoxygen oxidoreductase (DHORDi), EC 1.3.99.11
   (S)-dihydroorotate + O2 -> Hydrogen peroxide + Orotate  (cytosol)
   Genes: 879090.7.peg.1811 and 879090.7.peg.1810

11. Uridine Kinase (ATP:Uridine) (URIK1), EC 2.7.1.213, 2.7.1.48
   ATP + Uridine -> ADP + H+ + UMP  (cytosol)
   Genes: 879090.7.peg.1473

12. cytidine kinase (dCTP:Cytidine) (URIK10)
   Cytidine + dCTP -> CMP + dCDP + H+  (cytosol)
   Genes: 879090.7.peg.1473

13. cytidine kinase (dUTP:Cytidine) (URIK11)
   Cytidine + dUTP -> CMP + dUDP + H+  (cytosol)
   Genes: 879090.7.peg.1473

14. cytidine kinase (dATP:Cytidine) (URIK12)
   Cytidine + dATP -> CMP + dADP + H+  (cytosol)
   Genes: 879090.7.peg.1473

15. cytidine kinase (dGTP:Cytidine) (URIK13)
   Cytidine + dGTP -> CMP + dGDP + H+  (cytosol)
   Genes: 879090.7.peg.1473

16. cytidine kinase (dTTP:Cytidine) (URIK14)
   Cytidine + dTTP -> CMP + dTDP + H+  (cytosol)
   Genes: 879090.7.peg.1473

17. uridine kinase (GTP:Uridine) (URIK2), EC 2.7.1.48
   GTP + Uridine -> GDP + H+ + UMP  (cytosol)
   Genes: 879090.7.peg.1473

18. Urik3 (URIK3), EC 2.7.1.48
   ITP(3-) + Uridine -> H+ + IDP(3-) + UMP  (cytosol)
   Genes: 879090.7.peg.1473

19. uridine kinase (UTP:Uridine) (URIK4)
   Uridine + UTP -> H+ + UDP + UMP  (cytosol)
   Genes: 879090.7.peg.1473

20. uridine kinase (dCTP:Uridine) (URIK5)
   dCTP + Uridine -> dCDP + H+ + UMP  (cytosol)
   Genes: 879090.7.peg.1473

21. uridine kinase (dUTP:Uridine) (URIK6)
   dUTP + Uridine -> dUDP + H+ + UMP  (cytosol)
   Genes: 879090.7.peg.1473

22. uridine kinase (dATP:Uridine) (URIK7)
   dATP + Uridine -> dADP + H+ + UMP  (cytosol)
   Genes: 879090.7.peg.1473

23. uridine kinase (dGTP:Uridine) (URIK8)
   dGTP + Uridine -> dGDP + H+ + UMP  (cytosol)
   Genes: 879090.7.peg.1473

24. uridine kinase (dTTP:Uridine) (URIK9)
   dTTP + Uridine -> dTDP + H+ + UMP  (cytosol)
   Genes: 879090.7.peg.1473

25. yUMP synthetase (YUMPS)
   alpha-D-Ribose 5-phosphate + uracil <-> H2O + Pseudouridine 5-phosphate  (cytosol)
   Genes: (879090.7.peg.2581 and 879090.7.peg.1302) or (879090.7.peg.2261 and 879090.7.peg.1819 and 879090.7.peg.1926)

Genes: 879090.7.peg.1815, 879090.7.peg.1812, 879090.7.peg.1813, 879090.7.peg.2478, 879090.7.peg.1811, 879090.7.peg.1810, 879090.7.peg.1814, 879090.7.peg.1809, 879090.7.peg.1808, 879090.7.peg.1473, 879090.7.peg.2581, 879090.7.peg.1302, 879090.7.peg.2261, 879090.7.peg.1819, 879090.7.peg.1926